Ubiquinone and other terpenoid-quinone biosynthesis in Lactiplantibacillus plantarum
Subsystem of Lactobacillus plantarum strain RI-265 (Tjmoutinho/Lactobacillus), a genome-scale metabolic model of Lactiplantibacillus plantarum. It holds 7 reactions and 8 genes.
The model file names no subsystems; reactions are grouped by the subsystem or pathway that their identifiers have in BiGG, VMH, KEGG or MetaCyc, so a group may be only a fragment of its pathway.

- 2-Oxoglutarate + L-Tyrosine <=> L-Glutamate + p-hydroxyphenylpyruvate in the cytosol. L-Tyrosine:2-oxoglutarate aminotransferase (EC 2.6.1.1, 2.6.1.5, 2.6.1.57), encoded by (1590_._622_._peg_._1594 or 1590_._622_._peg_._1764 or 1590_._622_._peg_._1766 or 1590_._622_._peg_._1814 or 1590_._622_._peg_._2290 or 1590_._622_._peg_._2644 or 1590_._622_._peg_._2645) or 1590_._622_._peg_._188.
- S-Adenosyl-L-methionine + 2-Octaprenyl-6-methoxy-1,4-benzoquinone => S-Adenosyl-homocysteine + H+ + 2-Octaprenyl-3-methyl-6-methoxy-1,4-benzoquinone in the cytosol. rxn03397_c (EC 2.1.1.201), no gene assigned.
- NADPH + O2 + H+ + 2-Octaprenyl-3-methyl-6-methoxy-1,4-benzoquinone => H2O + NADP + 2-Octaprenyl-3-methyl-5-hydroxy-6-methoxy-1,4-benzoquinone in the cytosol. 2-Octaprenyl-3-methyl-6-methoxy-1,4-benzoquinone ,NADPH2:oxygen oxidoreductase (EC 1.14.13.-), no gene assigned.
- S-Adenosyl-L-methionine + 2-Octaprenyl-3-methyl-5-hydroxy-6-methoxy-1,4-benzoquinone => S-Adenosyl-homocysteine + H+ + Ubiquinone-8 in the cytosol. 3-demethylubiquinone-9 3-o-methyltransferase (EC 2.1.1.64), no gene assigned.
- S-Adenosyl-L-methionine + 2-Octaprenyl-6-hydroxyphenol => S-Adenosyl-homocysteine + H+ + 2-Octaprenyl-6-methoxyphenol in the cytosol. S-adenosyl-L-methionine:3-(all-trans-octaprenyl)benzene-1,2-diol 2-O-methyltransferase (EC 2.1.1.222), no gene assigned.
- 4-Hydroxybenzoate + Farnesylfarnesylgeraniol => PPi + H+ + 3-Octaprenyl-4-hydroxybenzoate in the cytosol. all-trans-octaprenyl-diphosphate:4-hydroxybenzoate 3-octaprenyltransferase (EC 2.5.1.-, 2.5.1.39), no gene assigned.
- H+ + 3-Octaprenyl-4-hydroxybenzoate => CO2 + 2-Octaprenylphenol in the cytosol. 3-octaprenyl-4-hydroxybenzoate carboxy-lyase (EC 4.1.1.-), no gene assigned.